One subsystem of BT (cumbof/muODE), a genome-scale metabolic model of an organism or community that the file does not name: 71 reactions and 10 genes.

1. Dodecanoyl-[acyl-carrier protein]:malonyl-CoA C-acyltransferase(decarboxylating, oxoacyl- and enoyl-reducing), EC 2.3.1.85, 2.3.1.86
   H+ + NADH + (2E)-Dodecenoyl-[acp] -> NAD + Dodecanoyl-ACP  (cytosol)
   Genes: CP092641_1_1436 or CP092641_1_1648 or CP092641_1_4290 or CP092641_1_642

2. dodecanoyl-[acyl-carrier-protein]:malonyl-[acyl-carrier-protein] C-acyltransferase (decarboxylating), EC 2.3.1.85, 2.3.1.86
   H+ + Dodecanoyl-ACP + Malonyl-acyl-carrierprotein- -> CO2 + 3-oxotetradecanoyl-acp + ACP  (cytosol)
   Genes: CP092641_1_1241 or CP092641_1_1436 or CP092641_1_1648 or CP092641_1_1730 or CP092641_1_2833 or CP092641_1_642

3. (3R)-3-Hydroxytetradecanoyl-[acyl-carrier-protein]:NADP+ oxidoreductase, EC 2.3.1.85, 2.3.1.86
   NADP + HMA <-> H+ + NADPH + 3-oxotetradecanoyl-acp  (cytosol)
   Genes: CP092641_1_1436 or CP092641_1_1648 or CP092641_1_642

4. Dodecanoyl-[acyl-carrier-protein] hydrolase, EC 3.1.2.21
   H2O + Dodecanoyl-ACP -> H+ + ACP + ddca  (cytosol)
   Genes: CP092641_1_368 or CP092641_1_3821

5. (3R)-3-Hydroxybutanoyl-[acyl-carrier-protein] hydro-lyase, EC 4.2.1.59
   (R)-3-Hydroxybutanoyl-[acyl-carrier protein] -> H2O + But-2-enoyl-[acyl-carrier protein]  (cytosol)
   Genes: CP092641_1_2108

6. Butyryl-[acyl-carrier protein]:malonyl-CoA C-acyltransferase(decarboxylating, oxoacyl- and enoyl-reducing), EC 2.3.1.85, 2.3.1.86
   H+ + NADH + But-2-enoyl-[acyl-carrier protein] -> NAD + Butyryl-ACP  (cytosol)
   Genes: CP092641_1_1436 or CP092641_1_1648 or CP092641_1_4290 or CP092641_1_642

7. butyryl-[acyl-carrier protein]:malonyl-[acyl-carrier-protein] C-acyltransferase (decarboxylating), EC 2.3.1.85, 2.3.1.86
   H+ + Butyryl-ACP + Malonyl-acyl-carrierprotein- -> CO2 + 3-Oxohexanoyl-[acp] + ACP  (cytosol)
   Genes: CP092641_1_1241 or CP092641_1_1436 or CP092641_1_1648 or CP092641_1_1730 or CP092641_1_2833 or CP092641_1_642

8. (3R)-3-Hydroxyhexanoyl-[acyl-carrier-protein]:NADP+ oxidoreductase, EC 2.3.1.85, 2.3.1.86
   NADP + D-3-Hydroxyhexanoyl-[acp] <-> H+ + NADPH + 3-Oxohexanoyl-[acp]  (cytosol)
   Genes: CP092641_1_1436 or CP092641_1_1648 or CP092641_1_642

9. 3-hydroxyacyl-[acyl-carrier-protein] dehydratase (n-C4:0), EC 4.2.1.59
   (R)-3-Hydroxyacyl-[acyl-carrier protein] <-> H2O + But-2-enoyl-[acyl-carrier protein]  (cytosol)
   Genes: CP092641_1_2108

10. (3R)-3-Hydroxybutanoyl-[acyl-carrier-protein] hydro-lyase, EC 2.3.1.85, 2.3.1.86
   D-3-Hydroxyhexanoyl-[acp] <-> H2O + (2E)-Hexenoyl-[acp]  (cytosol)
   Genes: CP092641_1_1436 or CP092641_1_1648 or CP092641_1_2108 or CP092641_1_642

11. Hexanoyl-[acyl-carrier protein]:malonyl-CoA C-acyltransferase(decarboxylating, oxoacyl- and enoyl-reducing), EC 2.3.1.85, 2.3.1.86
   H+ + NADH + (2E)-Hexenoyl-[acp] -> NAD + Hexanoyl-ACP  (cytosol)
   Genes: CP092641_1_1436 or CP092641_1_1648 or CP092641_1_4290 or CP092641_1_642

12. hexanoyl-[acyl-carrier protein]:malonyl-[acyl-carrier-protein] C-acyltransferase (decarboxylating), EC 2.3.1.85, 2.3.1.86
   H+ + Hexanoyl-ACP + Malonyl-acyl-carrierprotein- -> CO2 + 3-oxooctanoyl-acp + ACP  (cytosol)
   Genes: CP092641_1_1241 or CP092641_1_1436 or CP092641_1_1648 or CP092641_1_1730 or CP092641_1_2833 or CP092641_1_642

13. (3R)-3-Hydroxyoctanoyl-[acyl-carrier-protein]:NADP+ oxidoreductase, EC 2.3.1.85, 2.3.1.86
   NADP + (R)-3-Hydroxyoctanoyl-[acyl-carrier protein] <-> H+ + NADPH + 3-oxooctanoyl-acp  (cytosol)
   Genes: CP092641_1_1436 or CP092641_1_1648 or CP092641_1_642

14. (3R)-3-Hydroxypalmitoyl-[acyl-carrier-protein] hydro-lyase, EC 2.3.1.85, 2.3.1.86
   R-3-hydroxypalmitoyl-acyl-carrierprotein- <-> H2O + (2E)-Hexadecenoyl-[acp]  (cytosol)
   Genes: CP092641_1_1436 or CP092641_1_1648 or CP092641_1_2108 or CP092641_1_642

15. Hexadecanoyl-[acyl-carrier protein]:malonyl-CoA C-acyltransferase(decarboxylating, oxoacyl- and enoyl-reducing), EC 2.3.1.85, 2.3.1.86
   H+ + NADH + (2E)-Hexadecenoyl-[acp] -> NAD + hexadecanoyl-acp  (cytosol)
   Genes: CP092641_1_1436 or CP092641_1_1648 or CP092641_1_4290 or CP092641_1_642

16. trans hexadecenoyl-[acp] reductase, EC 1.3.1.9
   H+ + NADH + (2E)-Hexadecenoyl-[acp] -> NAD + Palmitoyl-ACP  (cytosol)
   Genes: CP092641_1_4290

17. (3R)-3-Hydroxybutanoyl-[acyl-carrier-protein] hydro-lyase, EC 2.3.1.85, 2.3.1.86
   (R)-3-Hydroxyoctanoyl-[acyl-carrier protein] -> H2O + (2E)-Octenoyl-[acp]  (cytosol)
   Genes: CP092641_1_1436 or CP092641_1_1648 or CP092641_1_2108 or CP092641_1_642

18. Octanoyl-[acyl-carrier protein]:malonyl-CoA C-acyltransferase(decarboxylating, oxoacyl- and enoyl-reducing), EC 2.3.1.85, 2.3.1.86
   H+ + NADH + (2E)-Octenoyl-[acp] -> NAD + Octanoyl-ACP  (cytosol)
   Genes: CP092641_1_1436 or CP092641_1_1648 or CP092641_1_4290 or CP092641_1_642

19. Octanoyl-[acyl-carrier protein]:malonyl-[acyl-carrier-protein] C-acyltransferase (decarboxylating), EC 2.3.1.85, 2.3.1.86
   H+ + Octanoyl-ACP + Malonyl-acyl-carrierprotein- -> CO2 + 3-oxodecanoyl-acp + ACP  (cytosol)
   Genes: CP092641_1_1241 or CP092641_1_1436 or CP092641_1_1648 or CP092641_1_1730 or CP092641_1_2833 or CP092641_1_642

20. (3R)-3-Hydroxydecanoyl-[acyl-carrier-protein]:NADP+ oxidoreductase, EC 2.3.1.85, 2.3.1.86
   H+ + NADPH + 3-oxodecanoyl-acp -> NADP + (R)-3-Hydroxydecanoyl-[acyl-carrier protein]  (cytosol)
   Genes: CP092641_1_1436 or CP092641_1_1648 or CP092641_1_642

21. (3R)-3-Hydroxybutanoyl-[acyl-carrier-protein] hydro-lyase, EC 2.3.1.85, 2.3.1.86
   (R)-3-Hydroxydecanoyl-[acyl-carrier protein] <-> H2O + (2E)-Decenoyl-[acp]  (cytosol)
   Genes: CP092641_1_1436 or CP092641_1_1648 or CP092641_1_2108 or CP092641_1_642

22. Decanoyl-[acyl-carrier protein]:malonyl-CoA C-acyltransferase(decarboxylating, oxoacyl- and enoyl-reducing), EC 2.3.1.85, 2.3.1.86
   H+ + NADH + (2E)-Decenoyl-[acp] -> NAD + Decanoyl-ACP  (cytosol)
   Genes: CP092641_1_1436 or CP092641_1_1648 or CP092641_1_4290 or CP092641_1_642

23. Decanoyl-[acyl-carrier protein]:malonyl-[acyl-carrier-protein] C-acyltransferase (decarboxylating), EC 2.3.1.85, 2.3.1.86
   H+ + Decanoyl-ACP + Malonyl-acyl-carrierprotein- -> CO2 + 3-oxododecanoyl-acp + ACP  (cytosol)
   Genes: CP092641_1_1241 or CP092641_1_1436 or CP092641_1_1648 or CP092641_1_1730 or CP092641_1_2833 or CP092641_1_642

24. (3R)-3-Hydroxydodecanoyl-[acyl-carrier-protein]:NADP+ oxidoreductase, EC 2.3.1.85, 2.3.1.86
   NADP + D-3-Hydroxydodecanoyl-[acp] <-> H+ + NADPH + 3-oxododecanoyl-acp  (cytosol)
   Genes: CP092641_1_1436 or CP092641_1_1648 or CP092641_1_642

25. fatty-acyl-ACP hydrolase, EC 3.1.2.14
   H2O + Decanoyl-ACP -> H+ + ACP + Decanoate  (cytosol)

26. fatty-acyl-ACP hydrolase, EC 3.1.2.14
   H2O + Octanoyl-ACP -> H+ + ACP + octanoate  (cytosol)

27. (3R)-3-Hydroxypalmitoyl-[acyl-carrier-protein] hydro-lyase, EC 2.3.1.85, 2.3.1.86
   HMA <-> H2O + (2E)-Tetradecenoyl-[acp]  (cytosol)
   Genes: CP092641_1_1436 or CP092641_1_1648 or CP092641_1_2108 or CP092641_1_642

28. Tetradecanoyl-[acyl-carrier protein]:malonyl-CoA C-acyltransferase(decarboxylating, oxoacyl- and enoyl-reducing), EC 2.3.1.85, 2.3.1.86
   H+ + NADH + (2E)-Tetradecenoyl-[acp] -> NAD + Myristoyl-ACP  (cytosol)
   Genes: CP092641_1_1436 or CP092641_1_1648 or CP092641_1_4290 or CP092641_1_642

29. Tetradecanoyl-[acyl-carrier protein]:malonyl-[acyl-carrier-protein] C-acyltransferase (decarboxylating), EC 2.3.1.85, 2.3.1.86
   H+ + Myristoyl-ACP + Malonyl-acyl-carrierprotein- -> CO2 + 3-oxohexadecanoyl-acp + ACP  (cytosol)
   Genes: CP092641_1_1241 or CP092641_1_1436 or CP092641_1_1648 or CP092641_1_1730 or CP092641_1_2833 or CP092641_1_642

30. (3R)-3-Hydroxypalmitoyl-[acyl-carrier-protein]:NADP+ oxidoreductase, EC 2.3.1.85, 2.3.1.86
   NADP + R-3-hydroxypalmitoyl-acyl-carrierprotein- <-> H+ + NADPH + 3-oxohexadecanoyl-acp  (cytosol)
   Genes: CP092641_1_1436 or CP092641_1_1648 or CP092641_1_642

31. fatty-acyl-ACP hydrolase, EC 3.1.2.14
   H2O + Myristoyl-ACP -> H+ + ACP + Myristic acid  (cytosol)

32. (3R)-3-Hydroxybutanoyl-[acyl-carrier protein]:NADP+ oxidoreductase, EC 2.3.1.85, 2.3.1.86
   NADP + (R)-3-Hydroxybutanoyl-[acyl-carrier protein] <-> H+ + NADPH + Acetoacetyl-ACP  (cytosol)
   Genes: CP092641_1_1436 or CP092641_1_1648 or CP092641_1_642

33. Acyl-[acyl-carrier-protein]:malonyl-[acyl-carrier-protein] C-acyltransferase (decarboxylating), EC 2.3.1.85, 2.3.1.86
   H+ + Malonyl-acyl-carrierprotein- + Acetyl-ACP -> CO2 + Acetoacetyl-ACP + ACP  (cytosol)
   Genes: CP092641_1_1241 or CP092641_1_1436 or CP092641_1_1648 or CP092641_1_1730 or CP092641_1_2833 or CP092641_1_642

34. 4-methyl-3-oxo-hexanoyl-ACP:NADP+ oxidoreductase, EC 1.1.1.100
   H+ + NADPH + 4-methyl-3-oxo-hexanoyl-ACP <-> NADP + 4-methyl-3-hydroxy-hexanoyl-ACP  (cytosol)

35. 6-methyl-3-oxo-octanoyl-ACP:NADP+ oxidoreductase, EC 1.1.1.100
   H+ + NADPH + 6-methyl-3-oxo-octanoyl-ACP <-> NADP + 6-methyl-3-hydroxy-octanoyl-ACP  (cytosol)

36. 8-methyl-3-oxo-decanoyl-ACP:NADP+ oxidoreductase, EC 1.1.1.100
   H+ + NADPH + 8-methyl-3-oxo-decanoyl-ACP <-> NADP + 8-methyl-3-hydroxy-decanoyl-ACP  (cytosol)

37. 10-methyl-3-oxo-dodecanoyl-ACP:NADP+ oxidoreductase, EC 1.1.1.100
   H+ + NADPH + 10-methyl-3-oxo-dodecanoyl-ACP <-> NADP + 10-methyl-3-hydroxy-dodecanoyl-ACP  (cytosol)

38. 12-methyl-3-oxo-tetra-decanoyl-ACP:NADP+ oxidoreductase, EC 1.1.1.100
   H+ + NADPH + 12-methyl-3-oxo-tetra-decanoyl-ACP <-> NADP + 12-methyl-3-hydroxy-tetra-decanoyl-ACP  (cytosol)

39. 14-methyl-3-oxo-hexa-decanoyl-ACP:NADP+ oxidoreductase, EC 1.1.1.100
   H+ + NADPH + 14-methyl-3-oxo-hexa-decanoyl-ACP <-> NADP + 14-methyl-3-hydroxy-hexa-decanoyl-ACP  (cytosol)

40. 5-methyl-3-oxo-hexanoyl-ACP:NADP+ oxidoreductase, EC 1.1.1.100
   H+ + NADPH + 5-methyl-3-oxo-hexanoyl-ACP <-> NADP + 5-methyl-3-hydroxy-hexanoyl-ACP  (cytosol)

41. 7-methyl-3-oxo-octanoyl-ACP:NADP+ oxidoreductase, EC 1.1.1.100
   H+ + NADPH + 7-methyl-3-oxo-octanoyl-ACP <-> NADP + 7-methyl-3-hydroxy-octanoyl-ACP  (cytosol)

42. 9-methyl-3-oxo-decanoyl-ACP:NADP+ oxidoreductase, EC 1.1.1.100
   H+ + NADPH + 9-methyl-3-oxo-decanoyl-ACP <-> NADP + 9-methyl-3-hydroxy-decanoyl-ACP  (cytosol)

43. 11-methyl-3-oxo-dodecanoyl-ACP:NADP+ oxidoreductase, EC 1.1.1.100
   H+ + NADPH + 11-methyl-3-oxo-dodecanoyl-ACP <-> NADP + 11-methyl-3-hydroxy-dodecanoyl-ACP  (cytosol)

44. 13-methyl-3-oxo-tetra-decanoyl-ACP:NADP+ oxidoreductase, EC 1.1.1.100
   H+ + NADPH + 13-methyl-3-oxo-tetra-decanoyl-ACP <-> NADP + 13-methyl-3-hydroxy-tetra-decanoyl-ACP  (cytosol)

45. 15-methyl-3-oxo-hexa-decanoyl-ACP:NADP+ oxidoreductase, EC 1.1.1.100
   H+ + NADPH + 15-methyl-3-oxo-hexa-decanoyl-ACP <-> NADP + 15-methyl-3-hydroxy-hexa-decanoyl-ACP  (cytosol)

46. 4-methyl-3-oxo-pentanoyl-ACP:NADP+ oxidoreductase, EC 1.1.1.100
   H+ + NADPH + 4-methyl-3-oxo-pentanoyl-ACP <-> NADP + 4-methyl-3-hydroxy-pentanoyl-ACP  (cytosol)

47. 6-methyl-3-oxo-heptanoyl-ACP:NADP+ oxidoreductase, EC 1.1.1.100
   H+ + NADPH + 6-methyl-3-oxo-heptanoyl-ACP <-> NADP + 6-methyl-3-hydroxy-heptanoyl-ACP  (cytosol)

48. 8-methyl-3-oxo-nonanoyl-ACP:NADP+ oxidoreductase, EC 1.1.1.100
   H+ + NADPH + 8-methyl-3-oxo-nonanoyl-ACP <-> NADP + 8-methyl-3-hydroxy-nonanoyl-ACP  (cytosol)

49. 10-methyl-3-oxo-undecanoyl-ACP:NADP+ oxidoreductase, EC 1.1.1.100
   H+ + NADPH + 10-methyl-3-oxo-undecanoyl-ACP <-> NADP + 10-methyl-3-hydroxy-undecanoyl-ACP  (cytosol)

50. 12-methyl-3-oxo-tridecanoyl-ACP:NADP+ oxidoreductase, EC 1.1.1.100
   H+ + NADPH + 12-methyl-3-oxo-tridecanoyl-ACP <-> NADP + 12-methyl-3-hydroxy-tridecanoyl-ACP  (cytosol)

51. 14-methyl-3-oxo-pentadecanoyl-ACP:NADP+ oxidoreductase, EC 1.1.1.100
   H+ + NADPH + 14-methyl-3-oxo-pentadecanoyl-ACP <-> NADP + 14-methyl-3-hydroxy-pentadecanoyl-ACP  (cytosol)

52. 3-Hydroxyoctodecanoyl-ACP:NADP+ oxidoreductase, EC 1.1.1.100
   H+ + NADPH + 3-Oxooctodecanoyl-ACP <-> NADP + 3-Hydroxyoctodecanoyl-ACP  (cytosol)

53. acyl-[acyl-carrier-protein]:NAD+ oxidoreductase, EC 1.3.1.9
   H+ + NADH + trans-2,3-Dehydroacyl-[acyl-carrier protein] -> NAD + Acyl-[acyl-carrier protein]  (cytosol)
   Genes: CP092641_1_4290

54. (3R)-3-Hydroxypalmitoyl-[acyl-carrier protein] hydro-lyase, EC 4.2.1.59
   R-3-hydroxypalmitoyl-acyl-carrierprotein- <-> H2O + 2-Hexadecenoyl-[acyl-carrier protein]  (cytosol)
   Genes: CP092641_1_2108

55. rxn07579, EC 1.3.1.9
   H+ + NADH + (2E)-Octadecenoyl-[acp] -> NAD + Stearoyl-[acyl-carrier protein]  (cytosol)
   Genes: CP092641_1_4290

56. RXN-9548, EC 3.1.2.14
   H2O + Stearoyl-[acyl-carrier protein] -> H+ + ACP + ocdca  (cytosol)

57. 3-oxoacyl-[acyl-carrier-protein] reductase (n-C12:1), EC 1.1.1.100
   H+ + NADPH + 3-oxo-cis-dodec-5-enoyl-[acyl-carrier protein] <-> NADP + (R)-3-hydroxy-cis-dodec-5-enoyl-[acyl-carrier protein]  (cytosol)

58. 3-hydroxyacyl-[acyl-carrier-protein] dehydratase (n-C12:1), EC 4.2.1.59
   (R)-3-hydroxy-cis-dodec-5-enoyl-[acyl-carrier protein] -> H2O + trans-3-cis-5-dodecenoyl-[acyl-carrier protein]  (cytosol)
   Genes: CP092641_1_2108

59. enoyl-[acyl-carrier-protein] reductase (NADH) (n-C12:1), EC 1.3.1.9
   H+ + NADH + trans-3-cis-5-dodecenoyl-[acyl-carrier protein] <-> NAD + cis-dodec-5-enoyl-[acyl-carrier protein]  (cytosol)
   Genes: CP092641_1_4290

60. 3-oxoacyl-[acyl-carrier-protein] reductase (n-C14:1), EC 1.1.1.100
   H+ + NADPH + 3-oxo-cis-myristol-7-eoyl-[acyl-carrier protein] <-> NADP + (R)-3-hydroxy-cis-myristol-7-eoyl-[acyl-carrier protein]  (cytosol)

61. 3-hydroxyacyl-[acyl-carrier-protein] dehydratase (n-C14:1), EC 4.2.1.59
   (R)-3-hydroxy-cis-myristol-7-eoyl-[acyl-carrier protein] -> H2O + trans-3-cis-7-myristoleoyl-[acyl-carrier protein]  (cytosol)
   Genes: CP092641_1_2108

62. enoyl-[acyl-carrier-protein] reductase (NADH) (n-C14:1), EC 1.3.1.9
   H+ + NADH + trans-3-cis-7-myristoleoyl-[acyl-carrier protein] <-> NAD + Tetradecenoyl-ACP  (cytosol)
   Genes: CP092641_1_4290

63. 3-oxoacyl-[acyl-carrier-protein] reductase (n-C16:1), EC 1.1.1.100
   H+ + NADPH + 3-oxo-cis-palm-9-eoyl-[acyl-carrier protein] <-> NADP + (R)-3-hydroxy-cis-palm-9-eoyl-[acyl-carrier protein]  (cytosol)

64. 3-hydroxyacyl-[acyl-carrier-protein] dehydratase (n-C16:1), EC 4.2.1.59
   (R)-3-hydroxy-cis-palm-9-eoyl-[acyl-carrier protein] -> H2O + trans-3-cis-9-palmitoleoyl-[acyl-carrier protein]  (cytosol)
   Genes: CP092641_1_2108

65. enoyl-[acyl-carrier-protein] reductase (NADH) (n-C16:1), EC 1.3.1.9
   H+ + NADH + trans-3-cis-9-palmitoleoyl-[acyl-carrier protein] <-> NAD + Hexadecenoyl-ACP  (cytosol)
   Genes: CP092641_1_4290

66. 3-oxoacyl-[acyl-carrier-protein] reductase (n-C18:0), EC 1.1.1.100
   H+ + NADPH + 3-Oxooctadecanoyl-[acyl-carrier protein] <-> NADP + R-3-Hydroxyoctadecanoyl-acyl-carrierprotein-  (cytosol)

67. 3-hydroxyacyl-[acyl-carrier-protein] dehydratase (n-C18:0), EC 4.2.1.59
   R-3-Hydroxyoctadecanoyl-acyl-carrierprotein- -> H2O + trans-octadec-2-enoyl-[acyl-carrier protein]  (cytosol)
   Genes: CP092641_1_2108

68. 3-oxoacyl-[acyl-carrier-protein] reductase (n-C18:1), EC 1.1.1.100
   H+ + NADPH + 3-oxo-cis-vacc-11-enoyl-[acyl-carrier protein] <-> NADP + (R)-3-hydroxy-cis-vacc-11-enoyl-[acyl-carrier protein]  (cytosol)

69. 3-hydroxyacyl-[acyl-carrier-protein] dehydratase (n-C18:1), EC 4.2.1.59
   (R)-3-hydroxy-cis-vacc-11-enoyl-[acyl-carrier protein] -> H2O + trans-3-cis-11-vacceoyl-[acyl-carrier protein]  (cytosol)
   Genes: CP092641_1_2108

70. enoyl-[acyl-carrier-protein] reductase (NADH) (n-C18:1), EC 1.3.1.9
   H+ + NADH + trans-3-cis-11-vacceoyl-[acyl-carrier protein] <-> NAD + Octadecenoyl-ACP  (cytosol)
   Genes: CP092641_1_4290

71. fatty-acyl-ACP hydrolase, EC 3.1.2.14
   H2O + Octadecanoyl-ACP -> H+ + ACP + ocdca  (cytosol)

Genes: CP092641_1_1436, CP092641_1_1648, CP092641_1_4290, CP092641_1_642, CP092641_1_2108, CP092641_1_1241, CP092641_1_1730, CP092641_1_2833, CP092641_1_368, CP092641_1_3821

Subsystem: cis-vaccenate biosynthesis